AGORA 1.03 Streptococcus salivarius JIM8777: Butanoate metabolism
Organism: Streptococcus salivarius JIM8777
6 reactions and 12 genes.

- (S)-2-Acetolactate + H+ -> (R)-Acetoin + CO2 in the cytosol. acetolactate decarboxylase (EC 4.1.1.5), encoded by g.26457.CDS.1556.
- (R)-Acetoin + NAD+ -> Diacetyl + H+ + NADH in the cytosol. acetoin dehydrogenase (EC 1.1.1.303), encoded by g.26457.CDS.1761.
- (R)-Acetoin + CoA + NAD+ <-> acetaldehyde + Acetyl-CoA + H+ + NADH in the cytosol. acetoin dehydrogenase complex, encoded by (g.26457.CDS.175 or g.26457.CDS.810) and (g.26457.CDS.592 or g.26457.CDS.350) and (g.26457.CDS.985 or g.26457.CDS.329) and (g.26457.CDS.84 or g.26457.CDS.303).
- R R 2 3 Butanediol + NAD+ <-> (R)-Acetoin + H+ + NADH in the cytosol. R R butanediol dehydrogenase (EC 1.1.1.4), encoded by g.26457.CDS.1761 or g.26457.CDS.1386.
- crotonoyl-CoA(4-) + H+ + NADH <-> Butanoyl-CoA + NAD+ in the cytosol. acyl-CoA dehydrogenase (butanoyl-CoA) (EC 1.3.1.44, 1.3.1.9, 1.3.99.2), encoded by g.26457.CDS.128.
- (S,S)-2,3-Butanediol + NAD+ <-> (S)-Acetoin + H+ + NADH in the cytosol. (S,S)-Butane-2,3-diol:NAD+ oxidoreductase, encoded by g.26457.CDS.1386.